Valine, leucine, and isoleucine metabolism in an organism or community that the file does not name
Subsystem of iEhel (maureencarey/paradigm), a genome-scale metabolic model of an organism or community that the file does not name. It holds 4 reactions.
The model file names no subsystems; reactions are grouped by the subsystem or pathway that their identifiers have in BiGG, VMH, KEGG or MetaCyc, so a group may be only a fragment of its pathway.

reaction | equation | compartment | EC | gene rule | PMID
Dihydroxy-acid dehydratase (2,3-dihydroxy-3-methylbutanoate) | (R)-2,3-Dihydroxy-3-methylbutanoate -> 3-Methyl-2-oxobutanoate + H2O | cytoplasm | 4.2.1.9 | - | -
3-Methyl-2-oxobutanoate:lipoamide oxidoreductase(decarboxylating and acceptor-2-methylpropanoylating) | 3-Methyl-2-oxobutanoate + H+ + Lipoamide -> S-(2-Methylpropanoyl)-dihydrolipoamide + CO2 | cytoplasm | 1.2.4.4 | - | -
Valine-pyruvate aminotransferase | 3-Methyl-2-oxobutanoate + L-Alanine -> Pyruvate + L-Valine | cytoplasm | 2.6.1.66 | - | -
Acetolactate synthase | H+ + 2 Pyruvate -> (S)-2-Acetolactate + CO2 | cytoplasm | 2.2.1.6 | - | -